Valine, leucine and isoleucine degradation in an organism or community that the file does not name
Subsystem of Sbicolor_v3.1.1_model (samseaver/Biochem_Informed_Mechanistic_Gradient_Opt), a genome-scale metabolic model of an organism or community that the file does not name. It holds 6 reactions and 4 genes.
The model file names no subsystems; reactions are grouped by the subsystem or pathway that their identifiers have in BiGG, VMH, KEGG or MetaCyc, so a group may be only a fragment of its pathway.

reaction | equation | compartment | EC | gene rule | PMID
L-Leucine:2-oxoglutarate aminotransferase | 2-Oxoglutarate + L-Leucine → L-Glutamate + 4MOP | stroma | 2.6.1.42, 2.6.1.6, 2.6.1.67 | Sobic.001G447500 or Sobic.001G540100 or Sobic.001G305600 or Sobic.006G176600 | -
L-Leucine:2-oxoglutarate aminotransferase | L-Glutamate + 4MOP → 2-Oxoglutarate + L-Leucine | stroma | 2.6.1.42, 2.6.1.6, 2.6.1.67 | Sobic.001G447500 or Sobic.001G540100 or Sobic.001G305600 or Sobic.006G176600 | -
L-Valine:2-oxoglutarate aminotransferase | 2-Oxoglutarate + L-Valine → L-Glutamate + 3-Methyl-2-oxobutanoate | stroma | 2.6.1.42, 2.6.1.6 | Sobic.001G447500 or Sobic.001G540100 or Sobic.001G305600 or Sobic.006G176600 | -
L-Valine:2-oxoglutarate aminotransferase | L-Glutamate + 3-Methyl-2-oxobutanoate → 2-Oxoglutarate + L-Valine | stroma | 2.6.1.42, 2.6.1.6 | Sobic.001G447500 or Sobic.001G540100 or Sobic.001G305600 or Sobic.006G176600 | -
L-Isoleucine:2-oxoglutarate aminotransferase | 2-Oxoglutarate + L-Isoleucine → L-Glutamate + 3MOP | stroma | 2.6.1.42 | Sobic.001G447500 or Sobic.001G540100 or Sobic.001G305600 or Sobic.006G176600 | -
L-Isoleucine:2-oxoglutarate aminotransferase | L-Glutamate + 3MOP → 2-Oxoglutarate + L-Isoleucine | stroma | 2.6.1.42 | Sobic.001G447500 or Sobic.001G540100 or Sobic.001G305600 or Sobic.006G176600 | -

Genes: Sobic.001G447500, Sobic.001G540100, Sobic.001G305600, Sobic.006G176600